One subsystem of AGORA2 Escherichia coli STEC EH250, a genome-scale metabolic model of Escherichia coli STEC EH250, version 2.01: 3 reactions and 6 genes.

1. Superoxide Dismutase, EC 1.15.1.1
   2 H+ + 2 superoxide → Hydrogen peroxide + O2  (cytosol)
   Genes: ECSTECEH250_RS02735 or ECSTECEH250_RS14260 or ECSTECEH250_RS14305

2. hydrogen peroxide reductase (thioredoxin), EC 1.11.1.7
   Hydrogen peroxide + Reduced thioredoxin → 2 H2O + Oxidized thioredoxin  (cytosol)
   Genes: ECSTECEH250_RS03360

3. Hydrogen-Peroxide:Hydrogen-Peroxide Oxidoreductase Ec:1.11.1.6
   2 Hydrogen peroxide → 2 H2O + O2  (cytosol)
   Genes: ECSTECEH250_RS13665 or ECSTECEH250_RS02560

Subsystem: ROS detoxification